Cardiolipin Biosynthesis CL(20:0/20:0/20:0/20:3(5Z,8Z,11Z)) (SMP0086599, PW087618)

Organism: Caenorhabditis elegans
Category: Metabolic

Steps
1. NADH + Dihydroxyacetone phosphate + Hydrogen Ion => NAD + Glycerol 3-phosphate; catalysed by Glycerol-3-phosphate dehydrogenase [NAD(+)], cytoplasmic (gpdh-2)
2. Eicosanoyl-CoA + Glycerol 3-phosphate => Coenzyme A + LPA(20:0/0:0); catalysed by Probable glycerol-3-phosphate acyltransferase, mitochondrial (acl-6)
3. Eicosanoyl-CoA + LPA(20:0/0:0) => Coenzyme A + PA(20:0/20:0); catalysed by Putative 1-acyl-sn-glycerol-3-phosphate acyltransferase acl-1 (acl-1)
4. Transport: PA(20:0/20:0) [Mitochondrial Outer Membrane] => PA(20:0/20:0) [Mitochondrial Inner Membrane]
5. Cytidine triphosphate + PA(20:0/20:0) => CDP-DG(20:0/20:0) + Pyrophosphate; catalysed by Phosphatidate cytidylyltransferase (cdgs-1); EC 2.7.7.41
6. CDP-DG(20:0/20:0) + Glycerol 3-phosphate => Cytidine monophosphate + PGP(20:0/20:0); catalysed by CDP-diacylglycerol--glycerol-3-phosphate 3-phosphatidyltransferase (pgs-1); EC 2.7.8.5
7. Water + PGP(20:0/20:0) => PG(20:0/20:0) + Phosphate; catalysed by Uncharacterized protein (F13D11.3)
8. PG(20:0/20:0) + CDP-DG(20:0/20:3(5Z,8Z,11Z)) => Cytidine monophosphate + CL(20:0/20:0/20:0/20:3(5Z,8Z,11Z)); catalysed by Probable cardiolipin synthase (CMP-forming) (crls-1)

Linked pathways
Glycolysis via Dihydroxyacetone phosphate

Proteins
Probable glycerol-3-phosphate dehydrogenase 2 (gpdh-2, P34517); Probable cardiolipin synthase (CMP-forming) (crls-1, O01916); Uncharacterized protein (F13D11.3, Q19388); CDP-diacylglycerol--glycerol-3-phosphate 3-phosphatidyltransferase (pgs-1, Q9BL79); Phosphatidate cytidylyltransferase (cdgs-1, P53439); Putative 1-acyl-sn-glycerol-3-phosphate acyltransferase acl-1 (acl-1, Q93841); Probable glycerol-3-phosphate acyltransferase, mitochondrial (acl-6, Q22949)

Metabolites
CDP-DG(20:0/20:0); CDP-DG(20:0/20:3(5Z,8Z,11Z)); CL(20:0/20:0/20:0/20:3(5Z,8Z,11Z)); Coenzyme A; Cytidine monophosphate; Cytidine triphosphate; Dihydroxyacetone phosphate; Eicosanoyl-CoA; Glycerol 3-phosphate; Hydrogen Ion; LPA(20:0/0:0); NAD; NADH; PA(20:0/20:0); PG(20:0/20:0); PGP(20:0/20:0); Phosphate; Pyrophosphate; Water

Summary
Cardiolipin (CL) is an important component of the inner mitochondrial membrane where it constitutes about 20% of the total lipid composition. It is essential for the optimal function of numerous enzymes that are involved in mitochondrial energy metabolism (Wikipedia). Cardiolipin biosynthesis occurs mainly in the mitochondria, but there also exists an alternative synthesis route for CDP-diacylglycerol that takes place in the endoplasmic reticulum. This second route may supplement this pathway. All membrane-localized enzymes are coloured dark green in the image. First, dihydroxyacetone phosphate (or glycerone phosphate) from glycolysis is used by the cytosolic enzyme glycerol-3-phosphate dehydrogenase [NAD(+)] to synthesize sn-glycerol 3-phosphate. Second, the mitochondrial outer membrane enzyme glycerol-3-phosphate acyltransferase esterifies an acyl-group to the sn-1 position of sn-glycerol 3-phosphate to form 1-acyl-sn-glycerol 3-phosphate (lysophosphatidic acid or LPA). Third, the enzyme 1-acyl-sn-glycerol-3-phosphate acyltransferase converts LPA into phosphatidic acid (PA or 1,2-diacyl-sn-glycerol 3-phosphate) by esterifying an acyl-group to the sn-2 position of the glycerol backbone. PA is then transferred to the inner mitochondrial membrane to continue cardiolipin synthesis. Fourth, magnesium-dependent phosphatidate cytidylyltransferase catalyzes the conversion of PA into CDP-diacylglycerol. Fifth, CDP-diacylglycerol--glycerol-3-phosphate 3-phosphatidyltransferase synthesizes phosphatidylglycerophosphate (PGP). Sixth, phosphatidylglycerophosphatase and protein-tyrosine phosphatase dephosphorylates PGP to form phosphatidylglycerol (PG). Last, cardiolipin synthase catalyzes the synthesis of cardiolipin by transferring a phosphatidyl group from a second CDP-diacylglycerol to PG.